Penicillin and cephalosporin biosynthesis in Archaeoglobus fulgidus (strain ATCC 49558 / VC-16 / DSM 4304 / JCM 9628 / NBRC 100126)
Subsystem of Path2Models BMID000000140871, a genome-scale metabolic model of Archaeoglobus fulgidus (strain ATCC 49558 / VC-16 / DSM 4304 / JCM 9628 / NBRC 100126). It holds 1 reaction and 1 gene.
The model assigns no subsystems; reactions are grouped by the KEGG pathway of their KEGG reaction, so a group may be only a fragment of its pathway. Arrows are two-way because the pipeline did not curate directions.

- H2O + penicillin <=> 6-aminopenicillanic acid zwitterion + fatty acid anion in the intracellular. Penicillin amidohydrolase (EC 3.5.1.11), encoded by AF_RS02480 [AF0487].